A KEGG organism pathway
Organism: Chlamydia psittaci CP3 (Prokaryotes > Bacteria > Chlamydiota > Chlamydia)
Projected from a reference pathway through KEGG orthologs, so not all of it need apply to this organism.

## Reaction sequence 1 (genes listed for only part of it)
(1) GTP => 2,5-Diamino-6-(5-phospho-D-ribosylamino)pyrimidin-4(3H)-one. GTP + 4 H2O <=> Formate + 2,5-Diamino-6-(5-phospho-D-ribosylamino)pyrimidin-4(3H)-one + 2 Orthophosphate (R00425, EC 3.5.4.25). Catalysed by 3,4-dihydroxy 2-butanone 4-phosphate synthase / GTP cyclohydrolase II: ribB (B711_1022).
(2) 2,5-Diamino-6-(5-phospho-D-ribosylamino)pyrimidin-4(3H)-one => 5-Amino-6-(5'-phosphoribosylamino)uracil. 2,5-Diamino-6-(5-phospho-D-ribosylamino)pyrimidin-4(3H)-one + H2O <=> 5-Amino-6-(5'-phosphoribosylamino)uracil + Ammonia (R03459, EC 3.5.4.26). Catalysed by diaminohydroxyphosphoribosylaminopyrimidine deaminase / 5-amino-6-(5-phosphoribosylamino)uracil reductase: ribD (B711_1023).
(3) 5-Amino-6-(5'-phosphoribosylamino)uracil => 5-Amino-6-(5'-phospho-D-ribitylamino)uracil. 5-Amino-6-(5'-phospho-D-ribitylamino)uracil + NADP+ <=> 5-Amino-6-(5'-phosphoribosylamino)uracil + NADPH + H+ (R03458, EC 1.1.1.193). Catalysed by diaminohydroxyphosphoribosylaminopyrimidine deaminase / 5-amino-6-(5-phosphoribosylamino)uracil reductase: ribD.
(4) 5-Amino-6-(5'-phospho-D-ribitylamino)uracil => 5-Amino-6-(1-D-ribitylamino)uracil. Reaction R07280. No gene is listed for this step.
(5) New starting compound: D-Ribulose 5-phosphate => L-3,4-Dihydroxybutan-2-one 4-phosphate. D-Ribulose 5-phosphate <=> L-3,4-Dihydroxybutan-2-one 4-phosphate + Formate (R07281, EC 4.1.99.12). Catalysed by 3,4-dihydroxy 2-butanone 4-phosphate synthase / GTP cyclohydrolase II: ribB.
(6) 5-Amino-6-(1-D-ribitylamino)uracil + L-3,4-Dihydroxybutan-2-one 4-phosphate => 6,7-Dimethyl-8-(D-ribityl)lumazine. 5-Amino-6-(1-D-ribitylamino)uracil + L-3,4-Dihydroxybutan-2-one 4-phosphate <=> 6,7-Dimethyl-8-(D-ribityl)lumazine + 2 H2O + Orthophosphate (R04457, EC 2.5.1.78). Catalysed by 6,7-dimethyl-8-ribityllumazine synthase: ribH (B711_1021).
(7) 6,7-Dimethyl-8-(D-ribityl)lumazine => Riboflavin. 2 6,7-Dimethyl-8-(D-ribityl)lumazine <=> Riboflavin + 5-Amino-6-(1-D-ribitylamino)uracil (R00066, EC 2.5.1.9). Catalysed by riboflavin synthase: ribE (B711_0247).
(8) Riboflavin => FMN. ATP + Riboflavin <=> ADP + FMN (R00549, EC 2.7.1.26). Catalysed by riboflavin kinase / FMN adenylyltransferase: ribF (B711_0537).
(9) FMN => FAD. ATP + FMN <=> Diphosphate + FAD (R00161, EC 2.7.7.2). Catalysed by riboflavin kinase / FMN adenylyltransferase: ribF.

## Further reactions
  Dimethylallyl phosphate + Reduced FMN => Prenylated FMNH2. Dimethylallyl phosphate + Reduced FMN <=> Prenylated FMNH2 + Orthophosphate (R11225, EC 2.5.1.129). Catalysed by flavin prenyltransferase: B711_0596.
  Prenol => Dimethylallyl phosphate. Prenol + ATP <=> Dimethylallyl phosphate + ADP (R12897, EC 2.7.1.-). Catalysed by hydroxyethylthiazole kinase: B711_0238.

Name of this pathway: Riboflavin metabolism - Chlamydia psittaci CP3
KEGG pathway cpsc00740
Class: Metabolism > Metabolism of cofactors and vitamins
